One subsystem of 378_genome (pavan-kumar-s/community_modelling), a genome-scale metabolic model of an organism or community that the file does not name: 4 reactions and 3 genes.

1. ATP:sulfate adenylyltransferase, EC 2.7.7.4
   ATP + Sulfate <-> PPi + APS  (cytosol)
   Genes: NODE_1_588930_590225 and NODE_1_588003_588911

2. ATP:adenylylsulfate 3'-phosphotransferase, EC 2.7.1.25
   ATP + APS -> H+ + ADP + 3-phosphoadenylylsulfate  (cytosol)
   Genes: NODE_1_587437_587970

3. ATP:selenate adenylyltransferase, EC 2.7.7.4
   ATP + Selenate -> H+ + PPi + Adenylylselenate  (cytosol)
   Genes: NODE_1_588930_590225 and NODE_1_588003_588911

4. ATP:adenylylsulfate 3'-phosphotransferase, EC 2.7.1.25
   ATP + Adenylylselenate -> H+ + ADP + 3'-Phosphoadenylylselenate  (cytosol)
   Genes: NODE_1_587437_587970

Subsystem: sulfate activation for sulfonation